Murein Biosynthesis in Neisseria lactamica 020 06
Subsystem of EMBL GEMs Neisseria lactamica 020 06, a genome-scale metabolic model of Neisseria lactamica 020 06. It holds 12 reactions and 5 genes.
The model file names no subsystems; reactions are grouped by the subsystem or pathway that their identifiers have in BiGG, VMH, KEGG or MetaCyc, so a group may be only a fragment of its pathway.

1. Murein D,D-carboxypeptidase (murein5p3p) (periplasm) (MDDCP5pp), EC 3.4.16.4
   H2O + Two linked disacharide pentapeptide and tripeptide murein units (uncrosslinked, middle of chain) → D-Alanine + Two linked disacharide tetrapeptide and tripeptide murein units (uncrosslinked, middle of chain)  (periplasm)
   Genes: WP_013449161.1 or WP_013449444.1

2. Murein L,D-carboxypeptidase (murein4p3p) (periplasm) (MLDCP2Bpp), EC 3.4.17.13
   H2O + Two linked disacharide tetrapeptide and tripeptide murein units (uncrosslinked, middle of chain) → D-Alanine + Two linked disacharide tripeptide murein units (uncrosslinked, middle of chain)  (periplasm)

3. Murein polymerizing transglycosylase (MPTG)
   2 Undecaprenyl-diphospho-N-acetylmuramoyl-(N-acetylglucosamine)-L-ala-D-glu-meso-2,6-diaminopimeloyl-D-ala-D-ala [cytosol] → 2 H+ [cytosol] + 2 Undecaprenyl diphosphate [cytosol] + Two linked disacharide pentapeptide murein units (uncrosslinked, middle of chain) [periplasm]
   Genes: mtgA [WP_003713946_1] or WP_013449449.1

4. Murein crosslinking transpeptidase 1A:(A2pm->D-ala) (periplasm) (MCTP1App)
   Two linked disacharide pentapeptide murein units (uncrosslinked, middle of chain) → D-Alanine + Two disacharide linked murein units, pentapeptide crosslinked tetrapeptide (A2pm->D-ala) (middle of chain)  (periplasm)
   Genes: WP_013448492.1 or WP_013449449.1

5. Murein D,D-carboxypeptidase (murein5px4p) (periplasm) (MDDCP1pp), EC 3.4.16.4
   H2O + Two disacharide linked murein units, pentapeptide crosslinked tetrapeptide (A2pm->D-ala) (middle of chain) → D-Alanine + Two disacharide linked murein units, tetrapeptide corsslinked tetrapeptide (A2pm->D-ala) (middle of chain)  (periplasm)
   Genes: WP_013449161.1 or WP_013449444.1

6. Murein crosslinking transpeptidase 1B:(A2pm->A2pm) (periplasm) (MCTP1Bpp)
   Two linked disacharide pentapeptide murein units (uncrosslinked, middle of chain) → D-Alanyl-D-alanine + Two disacharide linked murein units, pentapeptide corsslinked tripeptide (A2pm->A2pm) (middle of chain)  (periplasm)
   Genes: WP_013449449.1

7. Murein D,D-carboxypeptidase (murein5p5p) (periplasm) (MDDCP3pp), EC 3.4.16.4
   H2O + Two linked disacharide pentapeptide murein units (uncrosslinked, middle of chain) → D-Alanine + Two linked disacharide pentapeptide and tetrapeptide murein units (uncrosslinked, middle of chain)  (periplasm)
   Genes: WP_013449161.1 or WP_013449444.1

8. Murein D,D-carboxypeptidase (murein5p4p) (periplasm) (MDDCP4pp), EC 3.4.16.4
   H2O + Two linked disacharide pentapeptide and tetrapeptide murein units (uncrosslinked, middle of chain) → D-Alanine + Two linked disacharide tetrapeptide murein units (uncrosslinked, middle of chain)  (periplasm)
   Genes: WP_013449161.1 or WP_013449444.1

9. Murein L,D-carboxypeptidase (murein4p4p) (periplasm) (MLDCP1Bpp), EC 3.4.17.13
   H2O + Two linked disacharide tetrapeptide murein units (uncrosslinked, middle of chain) → D-Alanine + Two linked disacharide tetrapeptide and tripeptide murein units (uncrosslinked, middle of chain)  (periplasm)

10. Murein polymerizing transglycosylase 2 (three linked units) (MPTG2)
   Undecaprenyl-diphospho-N-acetylmuramoyl-(N-acetylglucosamine)-L-ala-D-glu-meso-2,6-diaminopimeloyl-D-ala-D-ala [cytosol] + Two linked disacharide pentapeptide murein units (uncrosslinked, middle of chain) [periplasm] → H+ [cytosol] + Undecaprenyl diphosphate [cytosol] + Three linked disacharide pentapeptide murein units (uncrosslinked, middle of chain) [periplasm]
   Genes: mtgA [WP_003713946_1] or WP_013449449.1

11. Murein crosslinking transpeptidase 1A:(A2pm->D-ala) (periplasm) (MCTP2App)
   Three linked disacharide pentapeptide murein units (uncrosslinked, middle of chain) → 2 D-Alanine + Three disacharide linked murein units (pentapeptide crosslinked tetrapeptide (A2pm->D-ala) tetrapeptide corsslinked tetrapeptide (A2pm->D-ala)) (middle of chain)  (periplasm)
   Genes: WP_013448492.1 or WP_013449449.1

12. Murein D,D-carboxypeptidase (murein5px4px4p) (periplasm) (MDDCP2pp), EC 3.4.16.4
   H2O + Three disacharide linked murein units (pentapeptide crosslinked tetrapeptide (A2pm->D-ala) tetrapeptide corsslinked tetrapeptide (A2pm->D-ala)) (middle of chain) → D-Alanine + Three disacharide linked murein units (tetrapeptide crosslinked tetrapeptide (A2pm->D-ala) & tetrapeptide corsslinked tetrapeptide (A2pm->D-ala)) (middle of chain)  (periplasm)
   Genes: WP_013449161.1 or WP_013449444.1

Genes: WP_013448492.1, WP_013449449.1, WP_013449161.1, WP_013449444.1, mtgA